Biotin metabolism in Massilia putida
Subsystem of KBase model GCF_001941825.1, a genome-scale metabolic model of Massilia putida. It holds 3 reactions and 4 genes.
The model file names no subsystems; reactions are grouped by the subsystem or pathway that their identifiers have in BiGG, VMH, KEGG or MetaCyc, so a group may be only a fragment of its pathway.

- L-Alanine + H+ + Pimeloyl-CoA -> CoA + CO2 + 8-Amino-7-oxononanoate in the cytosol. 6-Carboxyhexanoyl-CoA:L-alanine C-carboxyhexanoyltransferase (decarboxylating) (EC 2.3.1.47), encoded by BVG12_RS19470.
- S-Adenosyl-L-methionine + 8-Amino-7-oxononanoate <-> 7-8-Diaminononanoate + S-Adenosyl-4-methylthio-2-oxobutanoate in the cytosol. S-Adenosyl-L-methionine:8-amino-7-oxononanoate aminotransferase (EC 2.6.1.62), encoded by BVG12_RS12270 and BVG12_RS19465.
- ATP + CO2 + 7-8-Diaminononanoate -> ADP + Phosphate + 3 H+ + Dethiobiotin in the cytosol. 7,8-Diaminononanoate:carbon-dioxide cyclo-ligase (EC 6.3.3.3), encoded by BVG12_RS19475.